One subsystem of AGORA2 Salmonella enterica subsp enterica serovar Enteritidis str 77 0424, a genome-scale metabolic model of Salmonella enterica subsp enterica serovar Enteritidis str 77 0424, version 2.01: 6 reactions and 12 genes.

reaction | equation | compartment | EC | gene rule | PMID
Oxaloacetate Decarboxylase | proton + Oxaloacetate → Carbon dioxide + Pyruvate | cytosol | 1.1.1.38, 1.1.1.40, 4.1.1.-, 4.1.1.3 | (SEEE0424_RS39160 or SEEE0424_RS28365 or SEEE0424_RS45535) or (SEEE0424_RS37465 or SEEE0424_RS45530) or (SEEE0424_RS45525 or SEEE0424_RS37470) | -
Propanoate:CoA ligase (AMP-forming) irreversible | ATP + proton + Propionate → Propinol adenylate + Diphosphate | cytosol | - | SEEE0424_RS39540 | -
Propinol Adenylate:Coa Ligase (AMP-Forming) Ec:6.2.1.17 Ec:6.2.1.1 | Propinol adenylate + Coenzyme A ⇌ AMP + proton + Propanoyl-CoA | cytosol | 6.2.1.17 | SEEE0424_RS39540 | -
ATP:(R)-Glycerate 3-Phosphotransferase Ec:2.7.1.31 | ATP + D-glycerate → 3-Phospho-D-glycerate + ADP + proton | cytosol | 2.7.1.31 | SEEE0424_RS43600 or SEEE0424_RS35165 or SEEE0424_RS29450 | -
Isocitrate:NADP+ Oxidoreductase (Decarboxylating) Ec:1.1.1.42 | Isocitrate + Nicotinamide adenine dinucleotide phosphate ⇌ oxalatosuccinate(3-) + proton + Nicotinamide adenine dinucleotide phosphate - reduced | cytosol | 1.1.1.42 | SEEE0424_RS40430 | -
Oxalosuccinate:NADP+ Oxidoreductase (Decarboxylating) Ec:1.1.1.42 | oxalatosuccinate(3-) + proton → 2-Oxoglutarate + Carbon dioxide | cytosol | 1.1.1.42 | SEEE0424_RS40430 | -

Genes: SEEE0424_RS39160, SEEE0424_RS28365, SEEE0424_RS45535, SEEE0424_RS37465, SEEE0424_RS45530, SEEE0424_RS45525, SEEE0424_RS37470, SEEE0424_RS40430, SEEE0424_RS39540, SEEE0424_RS43600, SEEE0424_RS35165, SEEE0424_RS29450

Subsystem: Unassigned